PWY-8427 in Stanieria cyanosphaera
Subsystem of Stanieria-Cyanosphaera (paromita98/RECONSTRUCTION-OF-GENOME-SCALE-METABOLIC-MODEL), a genome-scale metabolic model of Stanieria cyanosphaera. It holds 25 reactions and 2 genes.

1. (3R)-3-Hydroxybutanoyl-[acyl-carrier-protein] hydro-lyase, EC 4.2.1.59, 4.2.1.58, 4.2.1.60, 4.2.1.61
   (R)-3-Hydroxybutanoyl-[acyl-carrier protein] → H2O + But-2-enoyl-[acyl-carrier protein]  (cytosol)

2. 3-hydroxyacyl-[acyl-carrier-protein] dehydratase (n-C4:0), EC 4.2.1.59, 4.2.1.58, 4.2.1.60, 4.2.1.61
   (R)-3-Hydroxyacyl-[acyl-carrier protein] ⇌ H2O + But-2-enoyl-[acyl-carrier protein]  (cytosol)

3. (3R)-3-Hydroxybutanoyl-[acyl-carrier-protein] hydro-lyase, EC 2.3.1.86
   D-3-Hydroxyhexanoyl-[acp] ⇌ H2O + (2E)-Hexenoyl-[acp]  (cytosol)
   Genes: NC_019748_1_245773_247245

4. (3R)-3-Hydroxypalmitoyl-[acyl-carrier-protein] hydro-lyase, EC 2.3.1.86
   R-3-hydroxypalmitoyl-acyl-carrierprotein- ⇌ H2O + (2E)-Hexadecenoyl-[acp]  (cytosol)
   Genes: NC_019748_1_245773_247245

5. (3R)-3-Hydroxybutanoyl-[acyl-carrier-protein] hydro-lyase, EC 2.3.1.86
   (R)-3-Hydroxyoctanoyl-[acyl-carrier protein] → H2O + (2E)-Octenoyl-[acp]  (cytosol)
   Genes: NC_019748_1_245773_247245

6. (3R)-3-Hydroxypalmitoyl-[acyl-carrier-protein] hydro-lyase, EC 2.3.1.86
   HMA ⇌ H2O + (2E)-Tetradecenoyl-[acp]  (cytosol)
   Genes: NC_019748_1_245773_247245

7. (3R)-3-Hydroxypalmitoyl-[acyl-carrier-protein]:NADP+ oxidoreductase, EC 2.3.1.86
   NADP + R-3-hydroxypalmitoyl-acyl-carrierprotein- ⇌ H+ + NADPH + 3-oxohexadecanoyl-acp  (cytosol)
   Genes: NC_019748_1_245773_247245 or NC_019748_1_2458423_2459154

8. (3R)-3-Hydroxyhexanoyl-[acyl-carrier-protein]:NADP+ oxidoreductase, EC 2.3.1.86
   NADP + D-3-Hydroxyhexanoyl-[acp] ⇌ H+ + NADPH + 3-Oxohexanoyl-[acp]  (cytosol)
   Genes: NC_019748_1_245773_247245 or NC_019748_1_2458423_2459154

9. (3R)-3-Hydroxydecanoyl-[acyl-carrier-protein]:NADP+ oxidoreductase, EC 2.3.1.86
   H+ + NADPH + 3-oxodecanoyl-acp → NADP + (R)-3-Hydroxydecanoyl-[acyl-carrier protein]  (cytosol)
   Genes: NC_019748_1_245773_247245 or NC_019748_1_2458423_2459154

10. (3R)-3-Hydroxybutanoyl-[acyl-carrier-protein] hydro-lyase, EC 2.3.1.86
   (R)-3-Hydroxydecanoyl-[acyl-carrier protein] ⇌ H2O + (2E)-Decenoyl-[acp]  (cytosol)
   Genes: NC_019748_1_245773_247245

11. (3R)-3-Hydroxybutanoyl-[acyl-carrier protein]:NADP+ oxidoreductase, EC 2.3.1.86
   NADP + (R)-3-Hydroxybutanoyl-[acyl-carrier protein] ⇌ H+ + NADPH + Acetoacetyl-ACP  (cytosol)
   Genes: NC_019748_1_245773_247245 or NC_019748_1_2458423_2459154

12. (3R)-3-Hydroxydodecanoyl-[acyl-carrier-protein]:NADP+ oxidoreductase, EC 2.3.1.86
   NADP + D-3-Hydroxydodecanoyl-[acp] ⇌ H+ + NADPH + 3-oxododecanoyl-acp  (cytosol)
   Genes: NC_019748_1_245773_247245 or NC_019748_1_2458423_2459154

13. (3R)-3-Hydroxyoctanoyl-[acyl-carrier-protein]:NADP+ oxidoreductase, EC 2.3.1.86
   NADP + (R)-3-Hydroxyoctanoyl-[acyl-carrier protein] ⇌ H+ + NADPH + 3-oxooctanoyl-acp  (cytosol)
   Genes: NC_019748_1_245773_247245 or NC_019748_1_2458423_2459154

14. (3R)-3-Hydroxytetradecanoyl-[acyl-carrier-protein]:NADP+ oxidoreductase, EC 2.3.1.86
   NADP + HMA ⇌ H+ + NADPH + 3-oxotetradecanoyl-acp  (cytosol)
   Genes: NC_019748_1_245773_247245 or NC_019748_1_2458423_2459154

15. (3R)-3-Hydroxypalmitoyl-[acyl-carrier protein] hydro-lyase, EC 4.2.1.59, 4.2.1.58, 4.2.1.60, 4.2.1.61
   R-3-hydroxypalmitoyl-acyl-carrierprotein- ⇌ H2O + 2-Hexadecenoyl-[acyl-carrier protein]  (cytosol)

16. 3-oxoacyl-[acyl-carrier-protein] reductase (n-C12:1), EC 1.1.1.100
   H+ + NADPH + 3-oxo-cis-dodec-5-enoyl-[acyl-carrier protein] ⇌ NADP + (R)-3-hydroxy-cis-dodec-5-enoyl-[acyl-carrier protein]  (cytosol)
   Genes: NC_019748_1_2458423_2459154

17. 3-hydroxyacyl-[acyl-carrier-protein] dehydratase (n-C12:1), EC 4.2.1.59, 4.2.1.58, 4.2.1.60, 4.2.1.61
   (R)-3-hydroxy-cis-dodec-5-enoyl-[acyl-carrier protein] → H2O + trans-3-cis-5-dodecenoyl-[acyl-carrier protein]  (cytosol)

18. 3-oxoacyl-[acyl-carrier-protein] reductase (n-C14:1), EC 1.1.1.100
   H+ + NADPH + 3-oxo-cis-myristol-7-eoyl-[acyl-carrier protein] ⇌ NADP + (R)-3-hydroxy-cis-myristol-7-eoyl-[acyl-carrier protein]  (cytosol)
   Genes: NC_019748_1_2458423_2459154

19. 3-hydroxyacyl-[acyl-carrier-protein] dehydratase (n-C14:1), EC 4.2.1.59, 4.2.1.58, 4.2.1.60, 4.2.1.61
   (R)-3-hydroxy-cis-myristol-7-eoyl-[acyl-carrier protein] → H2O + trans-3-cis-7-myristoleoyl-[acyl-carrier protein]  (cytosol)

20. 3-oxoacyl-[acyl-carrier-protein] reductase (n-C16:1), EC 1.1.1.100
   H+ + NADPH + 3-oxo-cis-palm-9-eoyl-[acyl-carrier protein] ⇌ NADP + (R)-3-hydroxy-cis-palm-9-eoyl-[acyl-carrier protein]  (cytosol)
   Genes: NC_019748_1_2458423_2459154

21. 3-hydroxyacyl-[acyl-carrier-protein] dehydratase (n-C16:1), EC 4.2.1.59, 4.2.1.58, 4.2.1.60, 4.2.1.61
   (R)-3-hydroxy-cis-palm-9-eoyl-[acyl-carrier protein] → H2O + trans-3-cis-9-palmitoleoyl-[acyl-carrier protein]  (cytosol)

22. 3-oxoacyl-[acyl-carrier-protein] reductase (n-C18:0), EC 1.1.1.100
   H+ + NADPH + 3-Oxooctadecanoyl-[acyl-carrier protein] ⇌ NADP + R-3-Hydroxyoctadecanoyl-acyl-carrierprotein-  (cytosol)
   Genes: NC_019748_1_2458423_2459154

23. 3-hydroxyacyl-[acyl-carrier-protein] dehydratase (n-C18:0), EC 4.2.1.59, 4.2.1.58, 4.2.1.60, 4.2.1.61
   R-3-Hydroxyoctadecanoyl-acyl-carrierprotein- → H2O + trans-octadec-2-enoyl-[acyl-carrier protein]  (cytosol)

24. 3-oxoacyl-[acyl-carrier-protein] reductase (n-C18:1), EC 1.1.1.100
   H+ + NADPH + 3-oxo-cis-vacc-11-enoyl-[acyl-carrier protein] ⇌ NADP + (R)-3-hydroxy-cis-vacc-11-enoyl-[acyl-carrier protein]  (cytosol)
   Genes: NC_019748_1_2458423_2459154

25. 3-hydroxyacyl-[acyl-carrier-protein] dehydratase (n-C18:1), EC 4.2.1.59, 4.2.1.58, 4.2.1.60, 4.2.1.61
   (R)-3-hydroxy-cis-vacc-11-enoyl-[acyl-carrier protein] → H2O + trans-3-cis-11-vacceoyl-[acyl-carrier protein]  (cytosol)

Genes: NC_019748_1_245773_247245, NC_019748_1_2458423_2459154